iRS1563 (opencobra/m_model_collection): Drug metabolism - cytochrome P450
Organism: Zea mays
5 reactions and 2 genes.
The model file names no subsystems; reactions are grouped by the subsystem or pathway that their identifiers have in BiGG, VMH, KEGG or MetaCyc, so a group may be only a fragment of its pathway.

reaction | equation | compartment | EC | gene rule | PMID
tamoxifen,NADPH:oxygen oxidoreductase (N-oxide-forming) | NADPH + Tamoxifen + Oxygen -> H2O + Tamoxifen N-oxide + NADP+ | cytoplasm | - | GRMZM2G042269 | -
4-glutathionyl cyclophosphamide hydrolase | Glutathione + Aldophosphamide -> 4-Glutathionyl cyclophosphamide + H2O | cytoplasm | - | - | -
alcophosphamide:NAD+ oxidoreductase | NADH + Aldophosphamide + H+ -> NAD+ + Alcophosphamide | cytoplasm | - | LOC100285945 [GRMZM2G132903] and LOC100285945 [GRMZM2G132903] | -
2-phenyl-1,3-propanediol monocarbamate:NAD+ oxidoreductase | NAD+ + 2-Phenyl-1,3-propanediol monocarbamate -> NADH + 3-Carbamoyl-2-phenylpropionaldehyde + H+ | cytoplasm | - | - | -
4-hydroxy-5-phenyltetrahydro-1,3-oxazin-2-one:NAD+ oxidoreductase | NAD+ + 4-Hydroxy-5-phenyltetrahydro-1,3-oxazin-2-one -> NADH + 5-Phenyl-1,3-oxazinane-2,4-dione + H+ | cytoplasm | - | LOC100285945 [GRMZM2G132903] and LOC100285945 [GRMZM2G132903] | -